De Novo Triacylglycerol Biosynthesis TG(i-24:0/15:0/i-13:0) (SMP0104428, PW105468)

Organism: Mus musculus
Category: Metabolic

Description:
A triglyceride (TG, triacylglycerol, TAG, or triacylglyceride) is an ester derived from glycerol and three fatty acids. Triglycerides are the main constituents of body fat in humans and other animals, as well as vegetable fat. They are also present in the blood to enable the bidirectional transference of adipose fat and blood glucose from the liver, and are a major component of human skin oils (Wikipedia). De novo biosynthesis of triglycerides is also known as the phosphatidic acid pathway, and it is mainly associated with the liver and adipose tissue. All membrane-localized enzymes are coloured dark green in the image. First, dihydroxyacetone phosphate (or glycerone phosphate) from glycolysis is used by the cytosolic enzyme glycerol-3-phosphate dehydrogenase [NAD(+)] to synthesize sn-glycerol 3-phosphate. Second, the mitochondrial outer membrane enzyme glycerol-3-phosphate acyltransferase esterifies an acyl-group to the sn-1 position of sn-glycerol 3-phosphate to form 1-acyl-sn-glycerol 3-phosphate (lysophosphatidic acid or LPA). The next three steps are localized to the endoplasmic reticulum membrane. The enzyme 1-acyl-sn-glycerol-3-phosphate acyltransferase converts LPA into phosphatidic acid (1,2-diacyl-sn-glycerol 3-phosphate) by esterifying an acyl-group to the sn-2 position of the glycerol backbone. Next, magnesium-dependent phosphatidate phosphatase catalyzes the conversion of phosphatidic acid into diacylglycerol. Last, the enzyme diacylglycerol O-acyltransferase synthesizes triacylglycerol from diacylglycerol and a fatty acyl-CoA.

Proteins:
Diacylglycerol O-acyltransferase 1 (Dgat1, Q9Z2A7); Glycerol-3-phosphate acyltransferase 1, mitochondrial (Gpam, Q61586); Phosphatidate phosphatase LPIN1 (Lpin1, Q91ZP3); 1-acyl-sn-glycerol-3-phosphate acyltransferase beta (Agpat2, Q8K3K7); Glycerol-3-phosphate dehydrogenase [NAD(+)], cytoplasmic (Gpd1, P13707)

Metabolites:
Coenzyme A; DG(i-24:0/15:0/0:0); Dihydroxyacetone phosphate; Glycerol 3-phosphate; Hydrogen Ion; Isotetracosanoyl-CoA; Isotridecanoyl-CoA; LPA(i-24:0/0:0); NAD; NADH; PA(i-24:0/15:0); Pentadecanoyl-CoA; Phosphate; TG(i-24:0/15:0/i-13:0); Water

Steps:
1. NADH + Dihydroxyacetone phosphate + Hydrogen Ion => NAD + Glycerol 3-phosphate; catalyst: Glycerol-3-phosphate dehydrogenase [NAD(+)], cytoplasmic (Gpd1)
2. Isotetracosanoyl-CoA + Glycerol 3-phosphate => Coenzyme A + LPA(i-24:0/0:0); catalyst: Glycerol-3-phosphate acyltransferase 1, mitochondrial (Gpam)
3. Transport: LPA(i-24:0/0:0) [Mitochondrial Outer Membrane] => LPA(i-24:0/0:0) [Endoplasmic Reticulum Membrane]
4. Pentadecanoyl-CoA + LPA(i-24:0/0:0) => Coenzyme A + PA(i-24:0/15:0); catalyst: 1-acyl-sn-glycerol-3-phosphate acyltransferase beta (Agpat2)
5. Water + PA(i-24:0/15:0) => DG(i-24:0/15:0/0:0) + Phosphate; catalyst: Phosphatidate phosphatase LPIN1 (Lpin1)
6. Isotridecanoyl-CoA + DG(i-24:0/15:0/0:0) => Coenzyme A + TG(i-24:0/15:0/i-13:0); catalyst: Diacylglycerol O-acyltransferase 1 (Dgat1)

Linked pathways:
Glycolysis via Dihydroxyacetone phosphate